Pyrimidine metabolism in Bacillus vallismortis
Subsystem of 72361.9 (emmamglass/ProbioticsAndWomensHealth), a genome-scale metabolic model of Bacillus vallismortis. It holds 69 reactions and 63 genes.
The model file names no subsystems; reactions are grouped by the subsystem or pathway that their identifiers have in BiGG, VMH, KEGG or MetaCyc, so a group may be only a fragment of its pathway.
The model names genes by KEGG entries, such as bsy:I653_10850. These are probably homologs, not this organism's own genes.

reaction | equation | compartment | EC | gene rule | PMID
rxn33550_c: ATP:UDP phosphotransferase | ATP + UDP ⇌ ADP + UTP | cytosol | 2.7.4.6 | bsy:I653_10850 | -
rxn00368_c: UTP:cytidine 5'-phosphotransferase | UTP + Cytidine ⇌ UDP + CMP + H+ | cytosol | 2.7.1.48 | bsu:BSU27330 | -
rxn00712_c: UTP:uridine 5'-phosphotransferase | UTP + Uridine ⇌ UDP + H+ + UMP | cytosol | 2.7.1.48 | bsu:BSU27330 | -
rxn31059_c: Rxnqt-4150 | H2O + UMP → Phosphate + Uridine | cytosol | 3.1.3.5 | bsl:A7A1_0633 or balt:CFN77_04650 or bln:Blon_2163 or rtr:RTCIAT899_CH15090 or saal:L336_0365 or bana:BARAN1_0251 or nmk:CHR53_23625 or bsr:I33_3337 | -
rxn33463_c: Cytidine Deaminase | Cytidine + H2O + H+ ⇌ Uridine + NH3 | cytosol | 3.5.4.5 | bsu:BSU25300 | -
rxn00715_c: ITP:uridine 5'-phosphotransferase | ITP + Uridine ⇌ H+ + IDP + UMP | cytosol | 2.7.1.48 | bsu:BSU27330 | -
rxn00707_c: ITP:cytidine 5'-phosphotransferase | ITP + Cytidine ⇌ CMP + H+ + IDP | cytosol | 2.7.1.48 | bsu:BSU27330 | -
rxn01679_c: dUTP:uridine 5'-phosphotransferase | Uridine + dUTP ⇌ H+ + UMP + dUDP | cytosol | 2.7.1.48 | bsu:BSU27330 | -
rxn01370_c: dGTP:uridine 5'-phosphotransferase | dGTP + Uridine ⇌ H+ + UMP + dGDP | cytosol | 2.7.1.48 | bsu:BSU27330 | -
rxn38833_c: GTP:uridine 5'-phosphotransferase | GTP + Uridine ⇌ GDP + H+ + UMP | cytosol | 2.7.1.48 | bsu:BSU27330 | -
rxn01674_c: dCTP:uridine 5'-phosphotransferase | Uridine + dCTP ⇌ H+ + UMP + dCDP | cytosol | 2.7.1.48 | bsu:BSU27330 | -
rxn01516_c: dTTP:uridine 5'-phosphotransferase | Uridine + TTP ⇌ H+ + UMP + dTDP | cytosol | 2.7.1.48 | bsu:BSU27330 | -
rxn38831_c: ATP:uridine 5'-phosphotransferase | ATP + Uridine ⇌ ADP + H+ + UMP | cytosol | 2.7.1.48 | bsu:BSU27330 | -
rxn01129_c: dATP:uridine 5'-phosphotransferase | dATP + Uridine ⇌ H+ + UMP + dADP | cytosol | 2.7.1.48 | bsu:BSU27330 | -
rxn32095_c: Ump Kinase | ATP + H+ + UMP ⇌ ADP + UDP | cytosol | 2.7.4.14, 2.7.4.22, 2.7.4.4 | bsu:BSU16510 or bss:BSUW23_11240 | -
rxn01128_c: dATP:cytidine 5'-phosphotransferase | dATP + Cytidine ⇌ CMP + H+ + dADP | cytosol | 2.7.1.48 | bsu:BSU27330 | -
rxn33672_c: Thymidylate Kinase | dTMP + ATP + H+ ⇌ dTDP + ADP | cytosol | 2.7.4.12, 2.7.4.13, 2.7.4.9 | bsn:BSn5_11710 or tfu:Tfu_2783 or erz:ER308_07000 or now:GBF35_50540 | -
rxn32898_c: Dtdp Phosphotransferase | ATP + dTDP ⇌ TTP + ADP | cytosol | 2.7.4.6 | bsy:I653_10850 | -
rxn01515_c: dTTP:cytidine 5'-phosphotransferase | TTP + Cytidine ⇌ CMP + H+ + dTDP | cytosol | 2.7.1.48 | bsu:BSU27330 | -
rxn32308_c: Dcdp Phosphotransferase | dCDP + ATP ⇌ dCTP + ADP | cytosol | 2.7.4.6 | bsy:I653_10850 | -
rxn01705_c: dCTP:cytidine 5'-phosphotransferase | dCTP + Cytidine ⇌ CMP + H+ + dCDP | cytosol | 2.7.1.48 | bsu:BSU27330 | -
rxn30430_c: 2'-Deoxycytidine diphosphate:oxidized-thioredoxin 2'-oxidoreductase | CDP + trdrd ⇌ H2O + dCDP + trdox | cytosol | 1.17.4.1 | bacy:QF06_07740 or bst:GYO_2098 or pzi:CWO85_01355 | -
rxn28376_c: Cytidylate Kinase | ATP + H+ + dCMP ⇌ ADP + dCDP | cytosol | 2.7.4.14, 2.7.4.25 | bss:BSUW23_11240 | -
rxn32758_c: Thioredoxin Reductase (Nadph) | NADPH + H+ + trdox ⇌ NADP + trdrd | cytosol | 1.6.4.5, 1.8.1.9 | sphz:E3D81_00260 or apai:APAC_0004 or mhad:B586_16720 or cte:CT1512 or bsr:I33_2359 or taci:TDSAC_0959 or bss:BSUW23_17050 or bprs:CK3_07190 or caph:CGC49_03715 | -
rxn30431_c: 2'-Deoxyuridine 5'-diphosphate:oxidized-thioredoxin | UDP + trdrd ⇌ H2O + dUDP + trdox | cytosol | 1.17.4.1 | bacy:QF06_07740 or bst:GYO_2098 or pzi:CWO85_01355 | -
rxn30447_c: ATP:dUMP phosphotransferase | ATP + H+ + dUMP ⇌ dUDP + ADP | cytosol | 2.7.4.4, 2.7.4.9 | bsn:BSn5_11710 or tfu:Tfu_2783 or erz:ER308_07000 or now:GBF35_50540 | -
rxn33340_c: Dudp Phosphotransferase | ATP + dUDP ⇌ ADP + dUTP | cytosol | 2.7.4.6 | bsy:I653_10850 | -
rxn32257_c: Dutp Pyrophosphatase | dUTP + H2O → dUMP + PPi + 2 H+ | cytosol | 3.6.1.19, 3.6.1.23 | gct:GC56T3_0826 or bst:GYO_2124 or ntr:B0W44_04475 or bss:BSUW23_13755 | -
rxn31917_c: Dcmp Aminohydrolase | dCMP + H2O + H+ ⇌ NH3 + dUMP | cytosol | 3.5.4.12 | bss:BSUW23_12690 | -
rxn29956_c: 5'-Nucleotidase (Dump) | H2O + dUMP → Phosphate + Deoxyuridine | cytosol | 3.1.3.5 | bsl:A7A1_0633 or balt:CFN77_04650 or bln:Blon_2163 or rtr:RTCIAT899_CH15090 or saal:L336_0365 or bana:BARAN1_0251 or nmk:CHR53_23625 or bsr:I33_3337 | -
rxn01800_c: Deoxycytidine aminohydrolase | Deoxycytidine + H2O + H+ ⇌ Deoxyuridine + NH3 | cytosol | 3.5.4.14, 3.5.4.5 | bsu:BSU25300 | -
rxn01799_c: deoxyuridine:orthophosphate 2-deoxy-D-ribosyltransferase | Phosphate + Deoxyuridine ⇌ Uracil + deoxyribose-1-phosphate | cytosol | 2.4.2.1, 2.4.2.23, 2.4.2.3 | bss:BSUW23_11535 or bsr:I33_2203 or bsr:I33_4108 | -
rxn29942_c: UMP diphosphorylase | Uracil + PRPP → PPi + H+ + UMP | cytosol | 2.4.2.9 | bsu:BSU36890 or bss:BSUW23_07965 | -
rxn01366_c: Uridine:Phosphate Alpha-D-Ribosyltransferase | Phosphate + Uridine ⇌ Uracil + Ribose 1-phosphate | cytosol | 2.4.2.2, 2.4.2.3 | bsr:I33_4108 | -
rxn01648_c: Cytidine:orthophosphate alpha-D-ribosyltransferase | Cytosine + Ribose 1-phosphate → Phosphate + Cytidine | cytosol | 2.4.2.2 | bsr:I33_4108 | -
rxn01706_c: dUTP:cytidine 5'-phosphotransferase | dUTP + Cytidine ⇌ CMP + H+ + dUDP | cytosol | 2.7.1.48 | bsu:BSU27330 | -
rxn01510_c: dGTP:cytidine 5'-phosphotransferase | dGTP + Cytidine ⇌ CMP + H+ + dGDP | cytosol | 2.7.1.48 | bsu:BSU27330 | -
rxn00365_c: ATP:cytidine 5'-phosphotransferase | ATP + Cytidine ⇌ ADP + CMP + H+ | cytosol | 2.7.1.-, 2.7.1.213, 2.7.1.48 | bsu:BSU27330 | -
rxn00369_c: GTP:cytidine 5'-phosphotransferase | GTP + Cytidine ⇌ GDP + CMP + H+ | cytosol | 2.7.1.-, 2.7.1.48 | bsu:BSU27330 | -
rxn01146_c: Thymidine:Phosphate Deoxy-Alpha-D-Ribosyltransferase | Phosphate + Thymidine ⇌ deoxyribose-1-phosphate + Thymine | cytosol | 2.4.2.2, 2.4.2.4 | bsr:I33_4108 | -
rxn01025_c: 5-Methylcytosine aminohydrolase | 5-Methylcytosine + H2O + H+ ⇌ Thymine + NH3 | cytosol | 3.5.4.1 | sfa:Sfla_2548 | -
rxn01518_c: ATP:deoxyuridine 5'-phosphotransferase | ATP + Deoxyuridine ⇌ ADP + H+ + dUMP | cytosol | 2.7.1.21 | bsr:I33_3850 | -
rxn32556_c: 5,10-Methylenetetrahydrofolate:dUMP C-methyltransferase | 5-10-Methylenetetrahydrofolate + dUMP → dTMP + Dihydrofolate | cytosol | 2.1.1.45 | bss:BSUW23_10675 or bay:RBAM_005690 or bss:BSUW23_09080 | -
rxn29955_c: 5'-nucleotidase (dTMP) | H2O + dTMP → Thymidine + Phosphate | cytosol | 3.1.3.35, 3.1.3.5 | bsl:A7A1_0633 or balt:CFN77_04650 or bln:Blon_2163 or rtr:RTCIAT899_CH15090 or saal:L336_0365 or bana:BARAN1_0251 or nmk:CHR53_23625 or bsr:I33_3337 | -
rxn01143_c: ATP:thymidine 5'-phosphotransferase | Thymidine + ATP ⇌ dTMP + ADP + H+ | cytosol | 2.7.1.21 | bsr:I33_3850 | -
rxn00463_c: Uridine triphosphate pyrophosphohydrolase | H2O + UTP → PPi + 2 H+ + UMP | cytosol | 3.6.1.19, 3.6.1.8 | hay:C3V42_02875 | -
rxn33242_c: CTP synthase | H2O + ATP + L-Glutamine + UTP → ADP + Phosphate + L-Glutamate + CTP + 2 H+ | cytosol | 6.3.4.2 | bst:GYO_4093 | -
rxn32981_c: ATP:CDP phosphotransferase | CDP + ATP ⇌ ADP + CTP | cytosol | 2.7.4.6 | bsy:I653_10850 | -
rxn00367_c: Ctp Diphosphohydrolase (Diphosphate-Forming) | CTP + H2O → PPi + CMP + 2 H+ | cytosol | 3.6.1.-, 3.6.1.65, 3.6.1.8 | hay:C3V42_02875 | -
rxn32058_c: Utp:Ammonia Ligase (Adp-Forming) | ATP + NH3 + UTP → ADP + Phosphate + CTP + 2 H+ | cytosol | 6.3.4.2 | bst:GYO_4093 | -
rxn00107_c: Atp:2'-Deoxy-5-Hydroxymethylcytidine-5'-Diphosphate Phosphotransferase | 2'-Deoxy-5-hydroxymethylcytidine-5'-diphosphate + ATP ⇌ 2'-Deoxy-5-hydroxymethylcytidine-5'-triphosphate + ADP | cytosol | 2.7.4.6 | bsy:I653_10850 | -
rxn00717_c: Cytosine aminohydrolase | Cytosine + H2O + H+ → Uracil + NH3 | cytosol | 3.5.4.1 | sfa:Sfla_2548 | -
rxn38244_c: ODCase | Orotidylic acid + H+ → CO2 + UMP | cytosol | 4.1.1.23 | bss:BSUW23_08005 | -
rxn19341_c: 2',3'-Cyclic UMP 3'-nucleotidohydrolase | 2',3'-Cyclic UMP + H2O ⇌ 3'-UMP + H+ | cytosol | 3.1.4.16 | bsl:A7A1_0633 or nmk:CHR53_23625 | -
rxn17767_c: 3'-nucleotidase (3'-UMP) | H2O + 3'-UMP → Phosphate + Uridine | cytosol | 3.1.3.6 | bsl:A7A1_0633 or nmk:CHR53_23625 | -
rxn32982_c: Cytidine-5'-Monophosphate Phosphohydrolase | H2O + CMP → Phosphate + Cytidine | cytosol | 3.1.3.5, 3.1.3.91 | bsl:A7A1_0633 or balt:CFN77_04650 or bln:Blon_2163 or rtr:RTCIAT899_CH15090 or saal:L336_0365 or bana:BARAN1_0251 or nmk:CHR53_23625 or bsr:I33_3337 | -
rxn19340_c: 2',3'-Cyclic CMP 3'-nucleotidohydrolase | 2',3'-Cyclic CMP + H2O ⇌ 3'-CMP + H+ | cytosol | 3.1.4.16 | bsl:A7A1_0633 or nmk:CHR53_23625 | -
rxn17766_c: 3'-nucleotidase (3'-cMP) | H2O + 3'-CMP → Phosphate + Cytidine | cytosol | 3.1.3.6 | bsl:A7A1_0633 or nmk:CHR53_23625 | -
rxn16149_c: 3-Hydroxypropionate:Nadp+ Oxidoreductase | Hydracrylic acid + NADP ⇌ NADPH + H+ + 3-Oxopropanoate | cytosol | 1.1.1.-, 1.1.1.298 | lha:LHA_1688 or aql:BXU06_16090 | -
rxn16829_c: R09983 | (2Z)-3-aminoprop-2-enoate + H2O + H+ ⇌ NH3 + 3-Oxopropanoate | cytosol | 3.5.1.- | aht:ANTHELSMS3_04807 | -
rxn38060_c: CARBPSYN-RXN | H2O + 2 ATP + L-Glutamine + H2CO3 → Carbamoylphosphate + 2 ADP + Phosphate + L-Glutamate + 2 H+ | cytosol | 6.3.5.5 | bss:BSUW23_05675 or metn:BK008_00685 or bss:BSUW23_07985 or bst:GYO_1428 or bsr:I33_1739 or haxi:HAALTHF_04080n | -
rxn35448_c: ASPCARBTRANS-RXN | L-Aspartate + Carbamoylphosphate → N-Carbamoyl-L-aspartate + Phosphate + H+ | cytosol | 2.1.3.2 | bsl:A7A1_0476 | -
rxn35449_c: Dihydroorotase | H+ + N-Carbamoyl-L-aspartate ⇌ H2O + S-Dihydroorotate | cytosol | 3.5.2.3 | bjs:MY9_1696 | -
rxn01361_c: (S)-Dihydroorotate:Nad+ Oxidoreductase | S-Dihydroorotate + NAD ⇌ Orotate + NADH + H+ | cytosol | 1.3.1.14, 1.3.3.2 | mwo:MWSIV6_1605 or tha:TAM4_1200 or bst:GYO_1903 | -
rxn38243_c: OPRT | PPi + H+ + Orotidylic acid ⇌ PRPP + Orotate | cytosol | 2.4.2.10 | bst:GYO_1905 | -
rxn29978_c: Udpglucose Pyrophosphohydrolase | H2O + UDP-glucose → 2 H+ + Glucose-1-phosphate + UMP | cytosol | 3.6.1.45, 3.6.1.8, 3.6.1.9 | hay:C3V42_02875 | -
rxn27766_c: Cytidylate Kinase | ATP + CMP + H+ ⇌ ADP + CDP | cytosol | 2.7.4.14, 2.7.4.25 | bss:BSUW23_11240 | -
rxn29952_c: 5'-Nucleotidase (Dcmp) | H2O + dCMP → Phosphate + Deoxycytidine | cytosol | 3.1.3.-, 3.1.3.5 | bsl:A7A1_0633 or balt:CFN77_04650 or bln:Blon_2163 or rtr:RTCIAT899_CH15090 or saal:L336_0365 or bana:BARAN1_0251 or nmk:CHR53_23625 or bsr:I33_3337 | -
rxn01220_c: ATP:deoxycitidine 5'-phosphotransferase | ATP + Deoxycytidine ⇌ ADP + H+ + dCMP | cytosol | 2.7.1.145, 2.7.1.74 | bss:BSUW23_00075 | -